400673.7 (emmamglass/PATHGENN): Fluorobenzoate degradation
Organism: Legionella pneumophila str. Corby
3 reactions and 5 genes.
The model file names no subsystems; reactions are grouped by the subsystem or pathway that their identifiers have in BiGG, VMH, KEGG or MetaCyc, so a group may be only a fragment of its pathway.
Gene identifiers with a prefix, such as lpc:LPC_1064, appear to be sequence matches in KEGG and can belong to other species.

- 4-Fluoromuconolactone + H2O <=> 2 H+ + F- + Maleylacetate in the cytosol. 4-fluoromuconolactone lactonohydrolase (EC 3.1.1.45), encoded by lpc:LPC_1064 or eame:GXP68_19990 or xba:C7S18_18470 or aba:Acid345_2787.
- 5-Fluoromuconolactone + H2O <=> F- + 2 H+ + Maleylacetate in the cytosol. 5-fluoromuconolactone lactonohydrolase (EC 3.1.1.45), encoded by lpc:LPC_1064 or eame:GXP68_19990 or xba:C7S18_18470 or aba:Acid345_2787.
- 2-Fluoro-cis,cis-muconate + H+ <=> 5-Fluoromuconolactone in the cytosol. 5-fluoromuconolactone lyase (decyclizing) (EC 5.5.1.7), encoded by ag:AAD13626.

Genes: lpc:LPC_1064, eame:GXP68_19990, xba:C7S18_18470, aba:Acid345_2787, ag:AAD13626